Citrate cycle (TCA cycle) in Helicobacter pylori Shi112
Subsystem of 1163740.3 (emmamglass/PATHGENN), a genome-scale metabolic model of Helicobacter pylori Shi112. It holds 7 reactions and 8 genes.
The model file names no subsystems; reactions are grouped by the subsystem or pathway that their identifiers have in BiGG, VMH, KEGG or MetaCyc, so a group may be only a fragment of its pathway.
Gene identifiers with a prefix, such as hhp:HPSH112_00945, appear to be sequence matches in KEGG and can belong to other species.

1. Complex_II (rxn30643_c), EC 1.3.5.1
   Succinate + Q <-> Fumarate + QH2  (cytosol)
   Genes: hhp:HPSH112_00945 or hhp:HPSH112_00940 or hhp:HPSH112_00950 or hhe:HH_1813

2. Fumarate Hydratase (rxn33856_c), EC 4.2.1.2
   L-Malate <-> H2O + Fumarate  (cytosol)
   Genes: hhp:HPSH112_06640

3. Citrate Synthase (rxn34204_c), EC 2.3.3.1, 2.3.3.16, 2.3.3.3
   H2O + Acetyl-CoA + Oxaloacetate -> Citrate + CoA + H+  (cytosol)
   Genes: hhp:HPSH112_00125

4. Aconitate Hydratase (rxn33231_c), EC 4.2.1.3, 4.2.1.4
   Citrate <-> H2O + cis-Aconitate  (cytosol)
   Genes: hhp:HPSH112_03100

5. Aconitate Hydratase, Cytoplasmic, Putative / Citrate Hydro-Lyase/Aconitase, Putative (rxn34304_c), EC 4.2.1.3
   cis-Aconitate + H2O <-> Isocitrate  (cytosol)
   Genes: hhp:HPSH112_03100

6. Isocitrate:Nadp+ Oxidoreductase (rxn32171_c), EC 1.1.1.42
   Isocitrate + NADP <-> NADPH + H+ + Oxalosuccinate  (cytosol)
   Genes: hhp:HPSH112_00130

7. IDH (ambiguous) (rxn25051_c), EC 1.1.1.42, 4.1.1.-
   Oxalosuccinate + H+ -> CO2 + 2-Oxoglutarate  (cytosol)
   Genes: hhp:HPSH112_00130